One subsystem of model_spneumoniaeR6 (BioSystemsUM/biomeneco), a genome-scale metabolic model of an organism or community that the file does not name: 11 reactions and 15 genes.

1. ATP+L-Aspartate=>ADP+4-Phospho-L-aspartate, EC 2.7.2.4
   L-Aspartate + ATP -> 4-Phospho-L-aspartate + ADP  (inlasmic)
   Genes: lysC

2. 4-Phospho-L-aspartate+NADPH+H+=>L-Aspartate4-semialdehyde+Orthophosphate+NADP+, EC 1.2.1.11
   H+ + 4-Phospho-L-aspartate + NADPH -> NADP+ + L-Aspartate 4-semialdehyde + Orthophosphate  (inlasmic)
   Genes: asd

3. L-Aspartate4-semialdehyde+NADPH+H+=>L-Homoserine+NADP+, EC 1.1.1.3
   H+ + L-Aspartate 4-semialdehyde + NADPH -> L-Homoserine + NADP+  (inlasmic)
   Genes: hom

4. ATP+L-Homoserine=>ADP+O-Phospho-L-homoserine, EC 2.7.1.39
   L-Homoserine + ATP -> O-Phospho-L-homoserine + ADP  (inlasmic)
   Genes: thrB

5. O-Phospho-L-homoserine+H2O=>L-Threonine+Orthophosphate, EC 4.2.3.1
   H2O + O-Phospho-L-homoserine -> Orthophosphate + L-Threonine  (inlasmic)
   Genes: thrC

6. L-Threonine=>2-Oxobutanoate+NH3, EC 4.3.1.19
   L-Threonine -> NH3 + 2-Oxobutanoate  (inlasmic)
   Genes: ilvA

7. L-Aspartate4-semialdehyde+NADH+H+=>L-Homoserine+NAD+, EC 1.1.1.3
   NADH + H+ + L-Aspartate 4-semialdehyde -> L-Homoserine + NAD+  (inlasmic)
   Genes: hom

8. 5,10-Methylenetetrahydrofolate+Glycine+H2O=>Tetrahydrofolate+L-Serine, EC 2.1.2.1
   H2O + 5,10-Methylenetetrahydrofolate + Glycine -> Tetrahydrofolate + L-Serine  (inlasmic)
   Genes: glyA

9. L-Serine=>Pyruvate+NH3, EC 4.3.1.17, 4.3.1.19
   L-Serine -> NH3 + Pyruvate  (inlasmic)
   Genes: spr0404 or spr0410 or sdaB or sdaA or ilvA

10. L-Serine+Indoleglycerolphosphate=>L-Tryptophan+D-Glyceraldehyde3-phosphate+H2O, EC 4.2.1.20
   Indoleglycerol phosphate + L-Serine -> H2O + L-Tryptophan + D-Glyceraldehyde 3-phosphate  (inlasmic)
   Genes: (trpA and trpB) or trpB

11. 2-Phospho-D-glycerate<=>3-Phospho-D-glycerate, EC 5.4.2.1
   2-Phospho-D-glycerate <-> 3-Phospho-D-glycerate  (inlasmic)
   Genes: gpmB or gpmB or gpmA

Subsystem: Glycine, serine and threonine metabolism